iRHx_sap_KO_pdh.smbl (St659/SodalisFBAEvolution): Membrane Lipid Metabolism
Organism: an organism or community that the file does not name
21 reactions.
The model file names no subsystems; reactions are grouped by the subsystem or pathway that their identifiers have in BiGG, VMH, KEGG or MetaCyc, so a group may be only a fragment of its pathway.

- Acetyl-CoA + ATP C10H12N5O13P3 + Bicarbonate <=> ADP C10H12N5O10P2 + H+ + Malonyl CoA C24H33N7O19P3S + Phosphate in the cytosol. Acetyl-CoA carboxylase (EC 6.4.1.2), no gene assigned.
- Acyl carrier protein + Malonyl CoA C24H33N7O19P3S <=> CoA + Malonyl-[acyl-carrier protein] in the cytosol. Malonyl-CoA-ACP transacylase (EC 2.3.1.-, 2.3.1.0, 2.3.1.39), no gene assigned.
- Acetoacetyl-ACP + 14 H+ + 4 Malonyl-[acyl-carrier protein] + 10 NADPH => 4 Acyl carrier protein + 4 CO2 + Dodecanoyl-ACP (n-C12:0ACP) + 5 H2O + 10 NADP+ in the cytosol. Fatty acid biosynthesis (n-C12:0), no gene assigned.
- Acyl carrier protein + Acetyl-CoA <=> Acetyl-ACP + CoA in the cytosol. Acetyl-CoA ACP transacylase (EC 2.3.1.-, 2.3.1.179, 2.3.1.180), no gene assigned.
- Acetyl-ACP + H+ + Malonyl-[acyl-carrier protein] => Acyl carrier protein + Acetoacetyl-ACP + CO2 in the cytosol. Beta-ketoacyl-ACP synthase (EC 2.3.1.-, 2.3.1.179, 2.3.1.180), no gene assigned.
- Acetoacetyl-ACP + 17 H+ + 5 Malonyl-[acyl-carrier protein] + 12 NADPH => 5 Acyl carrier protein + 5 CO2 + 6 H2O + Myristoyl-ACP (n-C14:0ACP) + 12 NADP+ in the cytosol. Fatty acid biosynthesis (n-C14:0), no gene assigned.
- Glycerol 3-phosphate + 0.14 Cis-hexadec-9-enoyl-[acyl-carrier protein] (n-C16:1) + 0.04 Myristoyl-ACP (n-C14:0ACP) + Cis-octadec-11-enoyl-[acyl-carrier protein] (n-C18:1) + 0.72 Palmitoyl-ACP (n-C16:0ACP) + 0.1 Cis-tetradec-7-enoyl-[acyl-carrier protein] (n-C14:1) => 2 Acyl carrier protein + 0.02 Phosphatidate (E.coli) in the cytosol. Phosphatidic acid synthase (Ecoli), no gene assigned.
- CTP C9H12N3O14P3 + H+ + 0.02 Phosphatidate (E.coli) <=> 0.02 CDPdiacylglycerol (E coli) + Diphosphate in the cytosol. CDP-Diacylglycerol synthetase (Ecoli), no gene assigned.
- 0.02 CDPdiacylglycerol (E coli) + Glycerol 3-phosphate <=> CMP C9H12N3O8P + H+ + 0.02 Phosphatidylglycerophosphate (Ecoli) in the cytosol. Phosphatidylglycerol synthase (Ecoli), no gene assigned.
- 0.02 CDPdiacylglycerol (E coli) + L-Serine <=> CMP C9H12N3O8P + H+ + 0.02 Phosphatidylserine (Ecoli) in the cytosol. Phosphatidylserine syntase (Ecoli), no gene assigned.
- H+ + 0.02 Phosphatidylserine (Ecoli) => CO2 + 0.02 Phosphatidylethanolamine (ecoli) in the cytosol. Phosphatidylserine decarboxylase (Ecoli) (EC 4.1.1.65), no gene assigned.
- H2O + 0.02 Phosphatidylglycerophosphate (Ecoli) <=> 0.02 Phosphatidylglycerol (Ecoli) + Phosphate in the cytosol. Phosphatidylglycerol phosphate phosphatase (Ecoli) (EC 3.1.3.27), no gene assigned.
- 0.04 Phosphatidylglycerol (Ecoli) <=> 0.02 Cardiolipin (Ecoli) + Glycerol in the cytosol. Cardiolipin Synthase (E.coli), no gene assigned.
- Acetoacetyl-ACP + 16 H+ + 5 Malonyl-[acyl-carrier protein] + 11 NADPH => 5 Acyl carrier protein + 5 CO2 + 6 H2O + 11 NADP+ + Cis-tetradec-7-enoyl-[acyl-carrier protein] (n-C14:1) in the cytosol. Fatty acid biosynthesis (n-C14:1), no gene assigned.
- Acetoacetyl-ACP + 20 H+ + 6 Malonyl-[acyl-carrier protein] + 14 NADPH => 6 Acyl carrier protein + 6 CO2 + 7 H2O + 14 NADP+ + Palmitoyl-ACP (n-C16:0ACP) in the cytosol. Fatty acid biosynthesis (n-C16:0), no gene assigned.
- Acetoacetyl-ACP + 19 H+ + 6 Malonyl-[acyl-carrier protein] + 13 NADPH => 6 Acyl carrier protein + 6 CO2 + 7 H2O + Cis-hexadec-9-enoyl-[acyl-carrier protein] (n-C16:1) + 13 NADP+ in the cytosol. Fatty acid biosynthesis (n-C16:1), no gene assigned.
- Acetoacetyl-ACP + 22 H+ + 7 Malonyl-[acyl-carrier protein] + 15 NADPH => 7 Acyl carrier protein + 7 CO2 + 8 H2O + 15 NADP+ + Cis-octadec-11-enoyl-[acyl-carrier protein] (n-C18:1) in the cytosol. Fatty acid biosynthesis (n-C18:1), no gene assigned.
- Dodecanoyl-ACP (n-C12:0ACP) + 2 H+ + Malonyl-[acyl-carrier protein] + NADPH => (R)-3-Hydroxytetradecanoyl-[acyl-carrier protein] + Acyl carrier protein + CO2 + NADP+ in the cytosol. 3-hydroxy-myristoyl-ACP synthesis, no gene assigned.
- Acetyl-CoA + H+ + Malonyl-[acyl-carrier protein] => Acetoacetyl-ACP + CO2 + CoA in the cytosol. Beta-ketoacyl-ACP synthase (2) (EC 2.3.1.180), no gene assigned.
- H+ + Malonyl-[acyl-carrier protein] => Acetyl-ACP + CO2 in the cytosol. Malonyl-ACP decarboxylase (EC 2.3.1, 4.1.1.87), no gene assigned.
- 0.02 cdpdag1 + H2O => CMP C9H12N3O8P + 2 H+ + 0.02 Phosphatidate (E.coli) in the cytosol. CDP-Diacylglycerol pyrophostatase (Ecoli), no gene assigned.